Pentose phosphate pathway in Rothia dentocariosa ATCC 17931
Subsystem of 762948.4 (emmamglass/Bacterial_Pathogens_GENRE_Database), a genome-scale metabolic model of Rothia dentocariosa ATCC 17931. It holds 15 reactions and 15 genes.
The model file names no subsystems; reactions are grouped by the subsystem or pathway that their identifiers have in BiGG, VMH, KEGG or MetaCyc, so a group may be only a fragment of its pathway.
The model names genes by KEGG entries, such as mbj:KQ51_01759. These are probably homologs, not this organism's own genes.

1. Ribokinase (rxn33469_c), EC 2.7.1.15
   D-Ribose + ATP ⇌ ribose-5-phosphate + ADP + H+  (cytosol)
   Genes: mbj:KQ51_01759 or pvl:AOB99_08105

2. 5-phosphoribose pyrophosphorylase (rxn38273_c), EC 2.7.6.1
   ATP + ribose-5-phosphate ⇌ AMP + H+ + PRPP  (cytosol)
   Genes: rdn:HMPREF0733_11414

3. 5-phosphoribose isomerase (rxn38284_c), EC 5.3.1.6
   ribose-5-phosphate ⇌ D-Ribulose5-phosphate  (cytosol)
   Genes: rdn:HMPREF0733_12100

4. Phosphogluconate Dehydrogenase (Decarboxylating) (rxn38009_c), EC 1.1.1.351, 1.1.1.44
   NADP + 6-Phospho-D-gluconate ⇌ NADPH + CO2 + D-Ribulose5-phosphate  (cytosol)
   Genes: mkr:MKOR_00050 or rdn:HMPREF0733_12158 or snu:SPNA45_01674

5. Erythrose-4-Phosphate Epimerase (rxn28146_c), EC 5.1.3.1
   D-Ribulose5-phosphate ⇌ D-Xylulose5-phosphate  (cytosol)
   Genes: rdn:HMPREF0733_12174

6. Transketolase (rxn34273_c), EC 2.2.1.1
   D-Xylulose5-phosphate + alpha-D-Ribose 5-phosphate ⇌ Sedoheptulose7-phosphate + Glyceraldehyde3-phosphate  (cytosol)
   Genes: rdn:HMPREF0733_11886

7. D-Fructose 6-phosphate:D-glyceraldehyde-3-phosphate glycolaldehyde transferase (rxn27536_c), EC 2.2.1.1
   D-Xylulose5-phosphate + D-Erythrose4-phosphate ⇌ 6-O-phosphonato-beta-D-fructofuranose + Glyceraldehyde3-phosphate  (cytosol)
   Genes: rdn:HMPREF0733_11886

8. Transaldolase (rxn33318_c), EC 2.2.1.2
   Glyceraldehyde3-phosphate + Sedoheptulose7-phosphate ⇌ D-fructose-6-phosphate + D-Erythrose4-phosphate  (cytosol)
   Genes: rdn:HMPREF0733_11885

9. Deoxyribokinase (rxn01987_c), EC 2.7.1.15
   deoxyribose-5-phosphate + ADP + H+ ⇌ Thyminose + ATP  (cytosol)
   Genes: mbj:KQ51_01759 or pvl:AOB99_08105

10. 6-phosphoglucose dehydrogenase (rxn38115_c), EC 1.1.1.49
   beta-D-Glucose 6-phosphate + NADP ⇌ 6-phospho-D-glucono-1-5-lactone + NADPH + H+  (cytosol)
   Genes: rdn:HMPREF0733_11884

11. 6-Phosphogluconolactonase (rxn19018_c), EC 3.1.1.31
   H2O + 6-phospho-D-glucono-1-5-lactone ⇌ 6-Phospho-D-gluconate + H+  (cytosol)
   Genes: rdn:HMPREF0733_11882

12. beta-D-Glucose:NADP+ 1-oxoreductase (rxn01109_c), EC 1.1.1.119, 1.1.1.47
   NADP + beta-D-Glucose ⇌ Gluconolactone + NADPH + H+  (cytosol)
   Genes: rxy:Rxyl_0551

13. beta-D-Glucose:NAD+ 1-oxoreductase (rxn01108_c), EC 1.1.1.118, 1.1.1.47
   NAD + beta-D-Glucose ⇌ NADH + H+ + Gluconolactone  (cytosol)
   Genes: rxy:Rxyl_0551

14. ATP:(R)-glycerate 2-phosphotransferase (rxn27876_c), EC 2.7.1.-, 2.7.1.165, 2.7.1.31
   ATP + Glycerate ⇌ ADP + H+ + 2-Phospho-D-glycerate  (cytosol)
   Genes: caer:CSV91_07250

15. Phosphoglucomutase (rxn34262_c), EC 5.4.2.2, 5.4.2.7
   Ribose 1-phosphate ⇌ alpha-D-Ribose 5-phosphate  (cytosol)
   Genes: stur:STURON_00823

Genes: mbj:KQ51_01759, pvl:AOB99_08105, rdn:HMPREF0733_11884, rdn:HMPREF0733_11882, rdn:HMPREF0733_11886, rdn:HMPREF0733_11414, mkr:MKOR_00050, rdn:HMPREF0733_12158, snu:SPNA45_01674, rxy:Rxyl_0551, rdn:HMPREF0733_12174, rdn:HMPREF0733_11885, rdn:HMPREF0733_12100, caer:CSV91_07250, stur:STURON_00823